Cardiolipin Biosynthesis CL(18:1(11Z)/16:0/18:1(9Z)/22:6(4Z,7Z,10Z,13Z,16Z,19Z)) (SMP0028435, PW029312)

Organism: Homo sapiens
Category: Metabolite Pathway / Metabolic

Summary:
Cardiolipin (CL) is an important component of the inner mitochondrial membrane where it constitutes about 20% of the total lipid composition. It is essential for the optimal function of numerous enzymes that are involved in mitochondrial energy metabolism. (Wikipedia) Cardiolipin biosynthesis occurs mainly in the mitochondria, but there also exists an alternative synthesis route for CDP-diacylglycerol that takes place in the endoplasmic reticulum. This second route may supplement this pathway. All membrane-localized enzymes are coloured dark green in the image. First, dihydroxyacetone phosphate (or glycerone phosphate) from glycolysis is used by the cytosolic enzyme glycerol-3-phosphate dehydrogenase [NAD(+)] to synthesize sn-glycerol 3-phosphate. Second, the mitochondrial outer membrane enzyme glycerol-3-phosphate acyltransferase esterifies an acyl-group to the sn-1 position of sn-glycerol 3-phosphate to form 1-acyl-sn-glycerol 3-phosphate (lysophosphatidic acid or LPA). Third, the enzyme 1-acyl-sn-glycerol-3-phosphate acyltransferase converts LPA into phosphatidic acid (PA or 1,2-diacyl-sn-glycerol 3-phosphate) by esterifying an acyl-group to the sn-2 position of the glycerol backbone. PA is then transferred to the inner mitochondrial membrane to continue cardiolipin synthesis. Fourth, magnesium-dependent phosphatidate cytidylyltransferase catalyzes the conversion of PA into CDP-diacylglycerol. Fifth, CDP-diacylglycerol--glycerol-3-phosphate 3-phosphatidyltransferase synthesizes phosphatidylglycerophosphate (PGP). Sixth, phosphatidylglycerophosphatase and protein-tyrosine phosphatase dephosphorylates PGP to form phosphatidylglycerol (PG). Last, cardiolipin synthase catalyzes the synthesis of cardiolipin by transferring a phosphatidyl group from a second CDP-diacylglycerol to PG. It requires a divalent metal cation cofactor.

Steps:
1. NADH + Dihydroxyacetone phosphate + Hydrogen Ion => NAD + Glycerol 3-phosphate; catalysed by Glycerol-3-phosphate dehydrogenase [NAD(+)], cytoplasmic (GPD1)
2. Glycerol 3-phosphate + cis-Vaccenoyl-CoA => Coenzyme A + LPA(18:1(11Z)/0:0); catalysed by Glycerol-3-phosphate acyltransferase 1, mitochondrial (GPAM)
3. Palmityl-CoA + LPA(18:1(11Z)/0:0) => Coenzyme A + PA(18:1(11Z)/16:0); catalysed by 1-acyl-sn-glycerol-3-phosphate acyltransferase epsilon (AGPAT5)
4. Cytidine triphosphate + PA(18:1(11Z)/16:0) => CDP-DG(18:1(11Z)/16:0) + Pyrophosphate; catalysed by Phosphatidate cytidylyltransferase 2 (CDS2); EC 2.7.7.41
5. CDP-DG(18:1(11Z)/16:0) + Glycerol 3-phosphate => Cytidine monophosphate + PGP(18:1(11Z)/16:0); catalysed by CDP-diacylglycerol--glycerol-3-phosphate 3-phosphatidyltransferase, mitochondrial (PGS1); EC 2.7.8.5
6. Water + PGP(18:1(11Z)/16:0) => PG(18:1(11Z)/16:0) + Phosphate; catalysed by Phosphatidylglycerophosphatase and protein-tyrosine phosphatase 1 (PTPMT1)
7. PG(18:1(11Z)/16:0) + CDP-DG(18:1(9Z)/22:6(4Z,7Z,10Z,13Z,16Z,19Z)) => Cytidine monophosphate + CL(18:1(11Z)/16:0/18:1(9Z)/22:6(4Z,7Z,10Z,13Z,16Z,19Z)); catalysed by Cardiolipin synthase (CRLS1)

Linked pathways:
Glycolysis via Dihydroxyacetone phosphate

Proteins:
Phosphatidate cytidylyltransferase 2 (CDS2, O95674); Cardiolipin synthase (CRLS1, Q9UJA2); CDP-diacylglycerol--glycerol-3-phosphate 3-phosphatidyltransferase, mitochondrial (PGS1, Q32NB8); Glycerol-3-phosphate acyltransferase 1, mitochondrial (GPAM, Q9HCL2); Glycerol-3-phosphate dehydrogenase [NAD(+)], cytoplasmic (GPD1, P21695); Phosphatidylglycerophosphatase and protein-tyrosine phosphatase 1 (PTPMT1, Q8WUK0); 1-acyl-sn-glycerol-3-phosphate acyltransferase epsilon (AGPAT5, Q9NUQ2)

Metabolites:
CDP-DG(18:1(11Z)/16:0); CDP-DG(18:1(9Z)/22:6(4Z,7Z,10Z,13Z,16Z,19Z)); CL(18:1(11Z)/16:0/18:1(9Z)/22:6(4Z,7Z,10Z,13Z,16Z,19Z)); Coenzyme A; Cytidine monophosphate; Cytidine triphosphate; Dihydroxyacetone phosphate; Glycerol 3-phosphate; Hydrogen Ion; LPA(18:1(11Z)/0:0); NAD; NADH; PA(18:1(11Z)/16:0); PG(18:1(11Z)/16:0); PGP(18:1(11Z)/16:0); Palmityl-CoA; Phosphate; Pyrophosphate; Water; cis-Vaccenoyl-CoA

References:
PMID 16678169, PMID 21173190, PMID 22409430, PMID 18238778, PMID 16460752, PMID 24549054, PMID 7772607, PMID 14702039, PMID 17974005